4-Aminobutanoate Degradation I (PW367629)

Organism: Escherichia coli IAI39
Category: Metabolic
Propagated by homology from PW002068

Summary
Putrescine is an organic chemical produced when amino acids are broken down in organsisms, both living and dead. It can be used as a carbon and nitrogen source in E. coli, and is broken down into gamma-aminobutyric acid (GABA). In this pathway, GABA from putrescine degradation reacts with oxoglutaric acid in a reversible reaction catalyzed by 4-aminobutyrate aminotransferase. This reaction forms succinic acid semialdehyde, as well as L-glutamic acid as a byproduct. Succinic acid semialdehyde is then converted to succinic acid in a reaction catalyzed by succinate-semialdehyde dehydrogenase, using NAD as a cofactor. Succinic acid can then be used by the bacteria in the TCA cycle.